Starch and sucrose metabolism in Enterococcus faecalis ATCC 29200
Subsystem of AGORA2 Enterococcus faecalis ATCC 29200, a genome-scale metabolic model of Enterococcus faecalis ATCC 29200, version 2.01. It holds 21 reactions and 22 genes.

reaction | equation | compartment | EC | gene rule | PMID
BGLA: 1,4-beta-D-Glucan glucohydrolase | cellobiose + H2O → 2 D-glucose | cytosol | 3.2.1.21 | UMK_RS11630 or UMK_RS08955 or UMK_RS10090 or UMK_RS10115 or WP_002388949.1 | -
G1PPT: D Glucose 1 phosphate D glucose 1 phosphate 6 phosphotransferase | 2 D-Glucose 1-phosphate + H+ ⇌ Alpha-D-Glucose 1,6-bisphosphate + D-glucose | cytosol | - | WP_002386086.1 | -
MADGBG: beta-glucosidase (methyl-alpha-D-glucoside) | H2O + alpha-Methyl-D-glucoside ⇌ D-glucose + methanol | cytosol | 3.2.1.21 | UMK_RS11630 or UMK_RS08955 or UMK_RS10090 or UMK_RS10115 or WP_002388949.1 | -
MBDGBG: beta-glucosidase | H2O + beta-Methylglucoside ⇌ D-glucose + methanol | cytosol | 3.2.1.21 | UMK_RS11630 or WP_002388949.1 or UMK_RS10115 or UMK_RS08955 or UMK_RS10090 | -
MLTP4: Maltose phosphorylase | Maltose + phosphate ⇌ beta D-Glucose 1-phosphate + D-glucose | cytosol | 2.4.1.8 | (UMK_RS08620 or WP_002355845.1) and unknown gene | -
TREGLUDR2: alpha,alpha-Trehalose:orthophosphate beta-D-glucosyltransferase | phosphate + Trehalose ⇌ beta D-Glucose 1-phosphate + D-glucose | cytosol | 2.4.1.64 | unknown gene and (UMK_RS08620 or WP_002355845.1) | -
S1FBFRCTSLT: Sucrose:sucrose 1F-beta-D-fructosyltransferase | 2 Sucrose ⇌ 1F-beta-D-Fructosylsucrose + D-glucose | cytosol | - | WP_002356538.1 or UMK_RS15135 | -
DEXTRINASE: Maltodextrin glucosidase (dextrin) | Dextrin + 5 H2O → 6 D-glucose | cytosol | 3.2.1.20 | WP_002357771.1 | -
FFSD: beta-fructofuranosidase | H2O + Sucrose 6-phosphate → D-Fructose + D-Glucose 6-phosphate | cytosol | 3.2.1.26 | - | -
TRE6PPGT: trehalose 6-phosphate:phosphate b-D-glucosyltransferase | phosphate + alpha,alpha-Trehalose 6-phosphate ⇌ D-Glucose 1-phosphate + D-Glucose 6-phosphate | cytosol | 2.4.1.216 | UMK_RS17605 | -
G16BPSi: 3 phospho D glyceroyl phosphate alpha D glucose 1 phosphate 6 phosphotransferase | 3-Phospho-D-glyceroyl phosphate + D-Glucose 1-phosphate → 3-Phospho-D-glycerate + Alpha-D-Glucose 1,6-bisphosphate | cytosol | - | UMK_RS09080 | -
ISOMALT: Isomaltose 6-alpha-D-glucanohydrolase | H2O + Isomaltose, Brachiose → 2 D-glucose | cytosol | 3.2.1.10 | WP_002357771.1 | -
MALT6PH: maltose-6-phosphate hydrolase | H2O + Maltose 6-phosphate → D-Glucose 6-phosphate + D-glucose | cytosol | 3.2.1.122 | - | -
MLTG5: Maltodextrin glucosidase (maltoheptaose) | H2O + maltoheptaose → D-glucose + Maltohexaose | cytosol | 3.2.1.1 | WP_002357771.1 | -
MLTG4: Maltodextrin glucosidase (maltohexaose) | H2O + Maltohexaose → D-glucose + maltopentaose | cytosol | 3.2.1.1 | WP_002357771.1 | -
MLTG3: Maltodextrin glucosidase (maltopentaose) | H2O + maltopentaose → D-glucose + Maltotetraose | cytosol | 3.2.1.1 | WP_002357771.1 | -
MLTG2: Maltodextrin glucosidase (maltotetraose) | H2O + Maltotetraose → D-glucose + maltotriose | cytosol | 3.2.1.1 | WP_002357771.1 | -
MLTG1: Maltodextrin Glucosidase (Maltotriose) | H2O + maltotriose → D-glucose + Maltose | cytosol | 3.2.1.20 | WP_002357771.1 | -
MALT: Alpha-Glucosidase | H2O + Maltose → 2 D-glucose | cytosol | 3.2.1.20 | WP_002357771.1 or (UMK_RS10685 or WP_002385902.1) or WP_002385877.1 | -
MALTATr: maltose O-acetyltransferase | Acetyl-CoA + Maltose ⇌ Acetyl-maltose + CoA | cytosol | 2.3.1.79 | UMK_RS09280 or UMK_RS16660 or WP_002363448.1 or UMK_RS05375 | -
TRE6PH: trehalose-6-phosphate hydrolase | H2O + alpha,alpha-Trehalose 6-phosphate → D-Glucose 6-phosphate + D-glucose | cytosol | 3.2.1.93 | WP_002357132.1 or UMK_RS12820 | -